1349827.3 (emmamglass/PATHGENN): Arginine and proline metabolism
Organism: Campylobacter jejuni subsp. jejuni M129
23 reactions and 20 genes.
The model file names no subsystems; reactions are grouped by the subsystem or pathway that their identifiers have in BiGG, VMH, KEGG or MetaCyc, so a group may be only a fragment of its pathway.
Gene identifiers with a prefix, such as lagg:B0E33_10030, appear to be sequence matches in KEGG and can belong to other species.

- 4-Guanidinobutanamide + H2O => 4-Guanidinobutanoate + NH3 in the cytosol. 4-Guanidinobutanamide amidohydrolase (EC 3.5.1.4), encoded by lagg:B0E33_10030 or vei:Veis_0353.
- N-Acetylornithine + 2-Oxoglutarate <=> L-Glutamate + 2-Acetamido-5-oxopentanoate in the cytosol. 2-N-acetyl-L-ornithine:2-oxoglutarate 5-aminotransferase (EC 2.6.1.11), encoded by cjl:PJ17_01095.
- (2S,4R)-2-amino-4-hydroxypentanedioate + 2-Oxoglutarate <=> (2R)-2-hydroxy-4-oxopentanedioate + L-Glutamate in the cytosol. L-erythro-4-Hydroxyglutamate:2-oxoglutarate aminotransferase (EC 2.6.1.1, 2.6.1.23), encoded by cjl:PJ17_03695.
- ATP + L-Glutamate <=> L-Glutamyl 5-phosphate + ADP in the cytosol. ATP-L-glutamate 5-phosphotransferase (EC 2.7.2.11), encoded by cje:Cj0097.
- NADPH + H+ + L-Glutamyl 5-phosphate => NADP + Phosphate + L-Glutamate5-semialdehyde in the cytosol. Glutamate-5-Semialdehyde Dehydrogenase, Glyoxysome (EC 1.2.1.41), encoded by cjl:PJ17_02705.
- L-Glutamate5-semialdehyde + H2O + NAD <=> NADH + L-Glutamate + 2 H+ in the cytosol. L-Glutamate 5-semialdehyde:NAD+ oxidoreductase (EC 1.2.1.88, 1.5.1.12), encoded by cjl:PJ17_07860.
- Acetyl-CoA + L-Glutamate => CoA + H+ + N-Acetyl-L-glutamate in the cytosol. Amino-Acid N-Acetyltransferase (EC 2.3.1.1), encoded by cjl:PJ17_01085.
- N-Acetyl-L-glutamate + ATP <=> ADP + n-acetylglutamyl-phosphate in the cytosol. ACETYLGLUTKIN-RXN (EC 2.7.2.8), encoded by cjl:PJ17_01090.
- n-acetylglutamyl-phosphate + NADPH + H+ <=> 2-Acetamido-5-oxopentanoate + NADP + Phosphate in the cytosol. N-Acetyl-G-Glutamyl-Phosphate Reductase, Irreversible, Mitochondrial (EC 1.2.1.38), encoded by cjl:PJ17_01080.
- L-Proline => D-Proline in the cytosol. Proline Racemase (EC 5.1.1.4), encoded by hdi:HDIA_0807.
- 4-Hydroxy-L-glutamate + NADH + 2 H+ <=> L-4-Hydroxyglutamatesemialdehyde + H2O + NAD in the cytosol. L-erythro-4-Hydroxyglutamate:NAD+ oxidoreductase (EC 1.5.1.12, 1.5.99.8), encoded by cjl:PJ17_07860.
- NADP + L-Proline <=> NADPH + 2 H+ + 1-Pyrroline-5-carboxylate in the cytosol. 1-pyrroline-5-carboxylate reductase (EC 1.5.1.2), encoded by cju:C8J_1017.
- NAD + L-Proline <=> NADH + 2 H+ + 1-Pyrroline-5-carboxylate in the cytosol. 1-pyrroline-5-carboxylate reductase (EC 1.5.1.2), encoded by cju:C8J_1017.
- trans-4-Hydroxy-L-proline + NAD <=> 3-Hydroxy-L-1-pyrroline-5-carboxylate + NADH + 2 H+ in the cytosol. HPROa (EC 1.5.1.2), encoded by cju:C8J_1017.
- NADP + trans-4-Hydroxy-L-proline <=> NADPH + 2 H+ + 3-Hydroxy-L-1-pyrroline-5-carboxylate in the cytosol. L-hydroxyproline dehydrogenase (NADP) (EC 1.5.1.2), encoded by cju:C8J_1017.
- Allophanate + H2O + 3 H+ => 2 CO2 + 2 NH3 in the cytosol. Urea-1-carboxylate amidohydrolase (EC 3.5.1.54), encoded by rru:Rru_A1505 or acb:A1S_1269.
- L-Arginine + H+ <=> CO2 + Agmatine in the cytosol. ARGDC (EC 4.1.1.19), encoded by cje:Cj0764c.
- Agmatine + H2O => N-Carbamoylputrescine + NH3 in the cytosol. AGMATINE-DEIMINASE-RXN (EC 3.5.3.12), encoded by cjs:CJS3_0991.
- N-Carbamoylputrescine + H2O + 2 H+ => CO2 + NH3 + Putrescine in the cytosol. N-Carbamoylputrescine amidohydrolase (EC 3.5.1.53), encoded by cjer:H730_05610.
- Putrescine + Acetyl-CoA => N-Acetylputrescine + CoA + H+ in the cytosol. Acetyl-Coa:Putrescine N-Acetyltransferase (EC 2.3.1.57), encoded by fnu:FN1057.
- Ornithine + Carbamoylphosphate => Phosphate + H+ + Citrulline in the cytosol. Carbamoyl-phosphate:L-ornithine carbamoyltransferase (EC 2.1.3.3), encoded by cjl:PJ17_04850.
- (2S)-2-amino-5-[(3-aminopropyl)amino]pentanoate + H+ => CO2 + Spermidine in the cytosol. carboxyspermidine carboxy-lyase (spermidine-forming) (EC 4.1.1.-, 4.1.1.96), encoded by cjz:M635_03270.
- (2S)-2-amino-4-[(3-aminopropyl)amino]butanoate + H+ => Bis(3-aminopropyl)amine + CO2 in the cytosol. carboxynorspermidine carboxy-lyase (norspermidine-forming) (EC 4.1.1.-, 4.1.1.96), encoded by cjz:M635_03270.